1796635.16 (emmamglass/ProbioticsAndWomensHealth): Ubiquinone and other terpenoid-quinone biosynthesis
Organism: Longicatena caecimuris
13 reactions and 10 genes.
The model file names no subsystems; reactions are grouped by the subsystem or pathway that their identifiers have in BiGG, VMH, KEGG or MetaCyc, so a group may be only a fragment of its pathway.
Gene identifiers with a prefix, such as ciu:G4D55_05760, appear to be sequence matches in KEGG and can belong to other species.

1. Tyrosine Transaminase, EC 2.6.1.1, 2.6.1.5, 2.6.1.57
   2-Oxoglutarate + L-Tyrosine <=> L-Glutamate + p-hydroxyphenylpyruvate  (cytosol)
   Genes: ciu:G4D55_05760 or erb:A4V01_01510 or mdv:C5Q96_00430

2. R05614, EC 2.1.1.64
   S-Adenosyl-L-methionine + 2-Octaprenyl-3-methyl-5-hydroxy-6-methoxy-1,4-benzoquinone <=> S-Adenosyl-homocysteine + Ubiquinone-8 + 3 H+  (cytosol)
   Genes: carg:RSJ17_06970 or hyf:DTO96_100378

3. S-Adenosyl-L-Methionine:3-(All-Trans-Octaprenyl)Benzene-1,2-Diol 2-O-Methyltransferase, EC 2.1.1.222
   2-Octaprenyl-6-hydroxyphenol + S-Adenosyl-L-methionine <=> 2-Octaprenyl-6-methoxyphenol + S-Adenosyl-homocysteine + H+  (cytosol)
   Genes: carg:RSJ17_06970 or hyf:DTO96_100378

4. S-Adenosyl-L-Methionine:3-Polyprenylcatechol 1-O-Methyltransferase;, EC 2.1.1.-, 2.1.1.222
   3-Polyprenylcatechol + S-Adenosyl-L-methionine <=> 2-Polyprenyl-6-methoxyphenol + S-Adenosyl-homocysteine + H+  (cytosol)
   Genes: carg:RSJ17_06970 or hyf:DTO96_100378

5. R08781, EC 2.1.1.114, 2.1.1.64
   2-Polyprenyl-3-methyl-5-hydroxy-6-methoxy-1,4-benzoquinone + S-Adenosyl-L-methionine <=> Q + S-Adenosyl-homocysteine  (cytosol)
   Genes: carg:RSJ17_06970 or hyf:DTO96_100378

6. R08774, EC 2.1.1.201
   2-Polyprenyl-6-methoxy-1,4-benzoquinone + S-Adenosyl-L-methionine <=> 2-Polyprenyl-3-methyl-6-methoxy-1,4-benzoquinone + S-Adenosyl-homocysteine + H+  (cytosol)
   Genes: pri:PRIO_2077 or pact:CA264_00450

7. S-Adenosyl-L-Methione:Demethylmenaquinone Methyltransferase, EC 2.1.1.163
   2dmmq7 + S-Adenosyl-L-methionine <=> mql7 + S-Adenosyl-homocysteine + H+  (cytosol)
   Genes: pri:PRIO_2077 or pact:CA264_00450

8. S-adenosyl-L-methione:demethylmenaquinol methyltransferase, EC 2.1.1.163
   Demethylmenaquinol + S-Adenosyl-L-methionine <=> Menaquinol + S-Adenosyl-homocysteine + H+  (cytosol)
   Genes: pri:PRIO_2077 or pact:CA264_00450

9. Nadh:Menaquinone Oxidoreductase, EC 1.6.5.2
   NADH + H+ + mql7 <=> NAD + Menaquinol  (cytosol)
   Genes: blh:BaLi_c20930 or psem:TO66_03675

10. rxn03397_c, EC 2.1.1.201
   2-Octaprenyl-6-methoxy-1,4-benzoquinone + S-Adenosyl-L-methionine => 2-Octaprenyl-3-methyl-6-methoxy-1,4-benzoquinone + S-Adenosyl-homocysteine + H+  (cytosol)
   Genes: pri:PRIO_2077 or pact:CA264_00450

11. rxn04674, EC 2.1.1.163
   Demethylphylloquinone + S-Adenosyl-L-methionine => Vitamin K1 + S-Adenosyl-homocysteine + H+  (cytosol)
   Genes: pri:PRIO_2077 or pact:CA264_00450

12. R07502, EC 5.5.1.24
   2,3-Dimethyl-5-phytylquinol => gamma-Tocopherol  (cytosol)
   Genes: tbm:BK010_09890

13. R07503
   2-Methyl-6-phytylquinol => delta-Tocopherol  (cytosol)
   Genes: tbm:BK010_09890

Genes: ciu:G4D55_05760, erb:A4V01_01510, mdv:C5Q96_00430, carg:RSJ17_06970, hyf:DTO96_100378, pri:PRIO_2077, pact:CA264_00450, tbm:BK010_09890, blh:BaLi_c20930, psem:TO66_03675